Glycerophospholipid metabolism in Streptococcus dysgalactiae subsp dysgalactiae ATCC 27957
Subsystem of AGORA2 Streptococcus dysgalactiae subsp dysgalactiae ATCC 27957, a genome-scale metabolic model of Streptococcus dysgalactiae subsp dysgalactiae ATCC 27957, version 2.01. It holds 114 reactions and 17 genes.

1. 14-methyl-hexa-decanoyl-ACP[acyl-carrier-protein] transferase, EC 2.3.1.180
   14-methyl-hexa-decanoyl-ACP + CoA <-> acyl carrier protein + fa12coa,Anteiso-C17:0 CoA Anteisoheptadecanoyl-CoA  (cytosol)
   Genes: g.2862.peg.786
   MetaNetX MNXR53361

2. 2-methylbutanoyl-CoA[acyl-carrier-protein] transferase, EC 2.3.1.180
   2-methylbutanoyl-CoA(4-) + acyl carrier protein <-> 2-methylbutanoyl-ACP,2-methylbutyryl-ACP + CoA  (cytosol)
   Genes: g.2862.peg.786
   MetaNetX MNXR53357

3. 12-methyl-tetra-decanoyl-ACP[acyl-carrier-protein] transferase, EC 2.3.1.180
   12-methyl-tetra-decanoyl-ACP + CoA <-> acyl carrier protein + fa4coa,Anteiso-C15:0 CoA Anteisopentadecanoyl-CoA  (cytosol)
   Genes: g.2862.peg.786
   MetaNetX MNXR53360

4. 2-methylpropionyl-CoA[acyl-carrier-protein] transferase, EC 2.3.1.180
   acyl carrier protein + isobutyryl-CoA(4-) <-> 2-methylpropionyl-ACP,isobutyryl-ACP + CoA  (cytosol)
   Genes: g.2862.peg.786
   MetaNetX MNXR53359

5. 14-methyl-pentadecanoyl-ACP[acyl-carrier-protein] transferase, EC 2.3.1.180
   14-methyl-pentadecanoyl-ACP + CoA <-> acyl carrier protein + fa6coa,Iso-C16:0 CoA Isohexadecanoyl-CoA  (cytosol)
   Genes: g.2862.peg.786
   MetaNetX MNXR53365

6. 15-methyl-hexa-decanoyl-ACP[acyl-carrier-protein] transferase, EC 2.3.1.180
   15-methyl-hexa-decanoyl-ACP + CoA <-> acyl carrier protein + fa11coa, Iso-C17:0 CoA Isoheptadecanoyl-CoA  (cytosol)
   Genes: g.2862.peg.786
   MetaNetX MNXR53363

7. 13-methyl-tetra-decanoyl-ACP[acyl-carrier-protein] transferase, EC 2.3.1.180
   13-methyl-tetra-decanoyl-ACP + CoA <-> acyl carrier protein + fa3coa,Iso-C15:0 CoA Isopentadecanoyl-CoA  (cytosol)
   Genes: g.2862.peg.786
   MetaNetX MNXR53362

8. 12-methyl-tridecanoyl-ACP[acyl-carrier-protein] transferase, EC 2.3.1.180
   12-methyl-tridecanoyl-ACP + CoA <-> acyl carrier protein + fa1coa,Iso-C14:0 CoA Isotetradecanoyl-CoA  (cytosol)
   Genes: g.2862.peg.786
   MetaNetX MNXR53364

9. 3-methylbutanoyl-CoA[acyl-carrier-protein] transferase, EC 2.3.1.180
   acyl carrier protein + Isovaleryl-CoA <-> 3-methylbutanoyl-ACP,isovaleryl-ACP + CoA  (cytosol)
   Genes: g.2862.peg.786
   MetaNetX MNXR53358

10. hexadecanoyl-ACP[acyl-carrier-protein] transferase, EC 2.3.1.180
   CoA + Palmitoyl-ACP (n-C16:0ACP) <-> acyl carrier protein + Palmitoyl-CoA (n-C16:0CoA)  (cytosol)
   Genes: g.2862.peg.786
   MetaNetX MNXR78083

11. stearyl-ACP[acyl-carrier-protein] transferase, EC 2.3.1.180
   CoA + Octadecanoyl-ACP (n-C18:0ACP) <-> acyl carrier protein + Stearoyl-CoA (n-C18:0CoA)  (cytosol)
   Genes: g.2862.peg.786
   MetaNetX MNXR53368

12. tetradecanoyl-ACP[acyl-carrier-protein] transferase, EC 2.3.1.180
   CoA + Myristoyl-ACP (n-C14:0ACP) <-> acyl carrier protein + Tetradecanoyl-CoA (n-C14:0CoA)  (cytosol)
   Genes: g.2862.peg.786
   MetaNetX MNXR53366

13. myristoyl-1-acylglycerol-3-phosphate O-acyltransferase, EC 2.3.1.51
   1-tetradecanoyl-sn-glycerol 3-phosphate + Tetradecanoyl-CoA (n-C14:0CoA) -> CoA + 1,2-ditetradecanoyl-sn-glycerol 3-phosphate  (cytosol)
   Genes: g.2862.peg.78
   MetaNetX MNXR94333

14. CDP-diacylglycerol synthetase (n-C14:0), EC 2.7.7.41
   CTP + H+ + 1,2-ditetradecanoyl-sn-glycerol 3-phosphate -> CDP-1,2-ditetradecanoylglycerol + Diphosphate  (cytosol)
   Genes: g.2862.peg.1976
   MetaNetX MNXR82152

15. Phosphatidylglycerol synthase (n-C14:0), EC 2.7.8.5
   CDP-1,2-ditetradecanoylglycerol + Glycerol 3-phosphate -> CMP + H+ + Phosphatidylglycerophosphate (ditetradecanoyl, n-C14:0)  (cytosol)
   Genes: g.2862.peg.1926
   MetaNetX MNXR69693

16. stearoyl-1-acylglycerol-3-phosphate O-acyltransferase, EC 2.3.1.51
   1-octadecanoyl-sn-glycerol 3-phosphate + Stearoyl-CoA (n-C18:0CoA) -> CoA + 1,2-dioctadecanoyl-sn-glycerol 3-phosphate  (cytosol)
   Genes: g.2862.peg.78
   MetaNetX MNXR94334

17. CDP-diacylglycerol synthetase (n-C18:0), EC 2.7.7.41
   CTP + H+ + 1,2-dioctadecanoyl-sn-glycerol 3-phosphate -> CDP-1,2-dioctadecanoylglycerol + Diphosphate  (cytosol)
   Genes: g.2862.peg.1976
   MetaNetX MNXR82154

18. Phosphatidylglycerol synthase (n-C18:0), EC 2.7.8.5
   CDP-1,2-dioctadecanoylglycerol + Glycerol 3-phosphate -> CMP + H+ + Phosphatidylglycerophosphate (dioctadecanoyl, n-C18:0)  (cytosol)
   Genes: g.2862.peg.1926
   MetaNetX MNXR69698

19. phosphatidylglycerol phosphate phosphatase (n-C18:0), EC 3.1.3.27
   H2O + Phosphatidylglycerophosphate (dioctadecanoyl, n-C18:0) -> Phosphatidylglycerol (dioctadecanoyl, n-C18:0) + phosphate  (cytosol)
   MetaNetX MNXR69686

20. stearoyl-cardiolipin synthase, EC 2.7.8.-
   2 Phosphatidylglycerol (dioctadecanoyl, n-C18:0) <-> cardiolipin (tetraoctadecanoyl, n-C18:0) + Glycerol  (cytosol)
   Genes: g.2862.peg.134
   MetaNetX MNXR80555

21. myristoyl-cardiolipin synthase, EC 2.7.8.-
   2 Phosphatidylglycerol (ditetradecanoyl, n-C14:0) <-> cardiolipin (tetratetradecanoyl, n-C14:0) + Glycerol  (cytosol)
   Genes: g.2862.peg.134
   MetaNetX MNXR94338

22. palmitoyl-cardiolipin synthase, EC 2.7.8.-
   2 Phosphatidylglycerol (dihexadecanoyl, n-C16:0) <-> cardiolipin (tetrahexadecanoyl, n-C16:0) + Glycerol  (cytosol)
   Genes: g.2862.peg.134
   MetaNetX MNXR80553

23. anteisopentadecanoyl-cardiolipin synthase, EC 2.7.8.-
   2 Phosphatidylglycerol (12-methyl-tetradecanoyl, anteiso-C15) <-> cardiolipin (12-methyl-tetradecanoyl, anteiso-C15) + Glycerol  (cytosol)
   Genes: g.2862.peg.134
   MetaNetX MNXR80560

24. anteisoheptadecanoyl-cardiolipin synthase, EC 2.7.8.-
   2 Phosphatidylglycerol (14-methyl-hexadecanoyl, anteiso-C17) <-> cardiolipin (14-methyl-hexadecanoyl, anteiso-C17) + Glycerol  (cytosol)
   Genes: g.2862.peg.134
   MetaNetX MNXR80557

25. isotetradecanoyl-cardiolipin synthase, EC 2.7.8.-
   2 Phosphatidylglycerol (12-methyltridecanoyl, iso-C14) <-> cardiolipin (12-methyl-tridecanoyl, iso-C14) + Glycerol  (cytosol)
   Genes: g.2862.peg.134
   MetaNetX MNXR80558

26. isopentadecanoyl-cardiolipin synthase, EC 2.7.8.-
   2 Phosphatidylglycerol (13-methyltetradecanoyl, iso-C15) <-> cardiolipin (13-methyl-tetradecanoyl, iso-C15) + Glycerol  (cytosol)
   Genes: g.2862.peg.134
   MetaNetX MNXR80559

27. isohexadecanoyl-cardiolipin synthase, EC 2.7.8.-
   2 Phosphatidylglycerol (14-methylpentadecanoyl, iso-C16) <-> cardiolipin (14-methyl-pentadecanoyl, iso-C16) + Glycerol  (cytosol)
   Genes: g.2862.peg.134
   MetaNetX MNXR80561

28. isoheptadecanoyl-cardiolipin synthase, EC 2.7.8.-
   2 Phosphatidylglycerol (15-methyl-hexadecanoyl, iso-C17) <-> cardiolipin (15-methyl-hexadecanoyl, iso-C17) + Glycerol  (cytosol)
   Genes: g.2862.peg.134
   MetaNetX MNXR80556

29. Glycerol dehydrogenase, EC 1.1.1.6
   Glycerol + NAD+ -> glycerone + H+ + NADH  (cytosol)
   Genes: g.2862.peg.1885 or g.2862.peg.1885
   MetaNetX MNXR69172

30. Glycerol Kinase, EC 2.7.1.30
   ATP + Glycerol -> ADP + Glycerol 3-phosphate + H+  (cytosol)
   Genes: g.2862.peg.38
   Rhea 21647; KEGG R00847; MetaNetX MNXR100348

31. glycerol-3-phosphate acyltransferase (C12:0), EC 2.3.1.15
   Dodecanoyl-ACP (n-C12:0ACP) + Glycerol 3-phosphate -> 1-acyl-sn-glycerol 3-phosphate(2-) + acyl carrier protein  (cytosol)
   Genes: g.2862.peg.1952 and g.2862.peg.664
   MetaNetX MNXR55513

32. 1-tetradecanoyl-sn-glycerol 3-phosphate O-acyltransferase (n-C12:0), EC 2.3.1.51
   1-acyl-sn-glycerol 3-phosphate(2-) + Dodecanoyl-ACP (n-C12:0ACP) -> acyl carrier protein + 1,2-didodecanoyl-sn-glycerol 3-phosphate  (cytosol)
   Genes: g.2862.peg.78
   MetaNetX MNXR68311

33. CDP-diacylglycerol synthetase (n-C12:0), EC 2.7.7.41
   CTP + H+ + 1,2-didodecanoyl-sn-glycerol 3-phosphate -> CDP-1,2-didodecanoylglycerol + Diphosphate  (cytosol)
   Genes: g.2862.peg.1976
   MetaNetX MNXR68647

34. Phosphatidylglycerol synthase (n-C12:0), EC 2.7.8.5
   CDP-1,2-didodecanoylglycerol + Glycerol 3-phosphate -> CMP + H+ + Phosphatidylglycerophosphate (didodecanoyl, n-C12:0)  (cytosol)
   Genes: g.2862.peg.1926
   MetaNetX MNXR69692

35. glycerol-3-phosphate acyltransferase (C14:0), EC 2.3.1.15
   Glycerol 3-phosphate + Myristoyl-ACP (n-C14:0ACP) -> 1-tetradecanoyl-sn-glycerol 3-phosphate + acyl carrier protein  (cytosol)
   Genes: g.2862.peg.664 and g.2862.peg.1952
   MetaNetX MNXR69065

36. 1-tetradecanoyl-sn-glycerol 3-phosphate O-acyltransferase (n-C14:0), EC 2.3.1.51
   1-tetradecanoyl-sn-glycerol 3-phosphate + Myristoyl-ACP (n-C14:0ACP) -> acyl carrier protein + 1,2-ditetradecanoyl-sn-glycerol 3-phosphate  (cytosol)
   Genes: g.2862.peg.78
   MetaNetX MNXR81582

37. glycerol-3-phosphate acyltransferase (C14:1), EC 2.3.1.15
   Glycerol 3-phosphate + cis-tetradec-7-enoyl-[acyl-carrier protein] (n-C14:1) -> 1-tetradec-7-enoyl-sn-glycerol 3-phosphate + acyl carrier protein  (cytosol)
   Genes: g.2862.peg.664 and g.2862.peg.1952
   MetaNetX MNXR69066

38. 1-tetradec-7-enoyl-sn-glycerol 3-phosphate O-acyltransferase (n-C14:1), EC 2.3.1.51
   1-tetradec-7-enoyl-sn-glycerol 3-phosphate + cis-tetradec-7-enoyl-[acyl-carrier protein] (n-C14:1) -> acyl carrier protein + 1,2-ditetradec-7-enoyl-sn-glycerol 3-phosphate  (cytosol)
   Genes: g.2862.peg.78
   MetaNetX MNXR68313

39. CDP-diacylglycerol synthetase (n-C14:1), EC 2.7.7.41
   CTP + H+ + 1,2-ditetradec-7-enoyl-sn-glycerol 3-phosphate -> CDP-1,2-ditetradec-7-enoylglycerol + Diphosphate  (cytosol)
   Genes: g.2862.peg.1976
   MetaNetX MNXR68649

40. Phosphatidylglycerol synthase (n-C14:1), EC 2.7.8.5
   CDP-1,2-ditetradec-7-enoylglycerol + Glycerol 3-phosphate -> CMP + H+ + Phosphatidylglycerophosphate (ditetradec-7-enoyl, n-C14:1)  (cytosol)
   Genes: g.2862.peg.1926
   MetaNetX MNXR69694

41. glycerol-3-phosphate acyltransferase (C16:0), EC 2.3.1.15
   Glycerol 3-phosphate + Palmitoyl-ACP (n-C16:0ACP) -> 1-hexadecanoyl-sn-glycerol 3-phosphate + acyl carrier protein  (cytosol)
   Genes: g.2862.peg.1952 and g.2862.peg.664
   MetaNetX MNXR69067

42. palmitoyl-1-acylglycerol-3-phosphate O-acyltransferase, EC 2.3.1.51
   1-hexadecanoyl-sn-glycerol 3-phosphate + Palmitoyl-CoA (n-C16:0CoA) -> CoA + 1,2-dihexadecanoyl-sn-glycerol 3-phosphate  (cytosol)
   Genes: g.2862.peg.78
   MetaNetX MNXR94332

43. CDP-diacylglycerol synthetase (n-C16:0), EC 2.7.7.41
   CTP + H+ + 1,2-dihexadecanoyl-sn-glycerol 3-phosphate -> CDP-1,2-dihexadecanoylglycerol + Diphosphate  (cytosol)
   Genes: g.2862.peg.1976
   MetaNetX MNXR82153

44. Phosphatidylglycerol synthase (n-C16:0), EC 2.7.8.5
   CDP-1,2-dihexadecanoylglycerol + Glycerol 3-phosphate -> CMP + H+ + Phosphatidylglycerophosphate (dihexadecanoyl, n-C16:0)  (cytosol)
   Genes: g.2862.peg.1926
   MetaNetX MNXR69695

45. 1-hexadecanoyl-sn-glycerol 3-phosphate O-acyltransferase (n-C16:0), EC 2.3.1.51
   1-hexadecanoyl-sn-glycerol 3-phosphate + Palmitoyl-ACP (n-C16:0ACP) -> acyl carrier protein + 1,2-dihexadecanoyl-sn-glycerol 3-phosphate  (cytosol)
   Genes: g.2862.peg.78
   MetaNetX MNXR81583

46. glycerol-3-phosphate acyltransferase (C16:1), EC 2.3.1.15
   Glycerol 3-phosphate + cis-hexadec-9-enoyl-[acyl-carrier protein] (n-C16:1) -> 1-hexadec-9-enoyl-sn-glycerol 3-phosphate + acyl carrier protein  (cytosol)
   Genes: g.2862.peg.664 and g.2862.peg.1952
   MetaNetX MNXR82925

47. 1-hexadec-7-enoyl-sn-glycerol 3-phosphate O-acyltransferase (n-C16:1), EC 2.3.1.51
   1-hexadec-9-enoyl-sn-glycerol 3-phosphate + cis-hexadec-9-enoyl-[acyl-carrier protein] (n-C16:1) -> acyl carrier protein + 1,2-dihexadec-9-enoyl-sn-glycerol 3-phosphate  (cytosol)
   Genes: g.2862.peg.78
   MetaNetX MNXR81585

48. CDP-diacylglycerol synthetase (n-C16:1), EC 2.7.7.41
   CTP + H+ + 1,2-dihexadec-9-enoyl-sn-glycerol 3-phosphate -> CDP-1,2-dihexadec-9-enoylglycerol + Diphosphate  (cytosol)
   Genes: g.2862.peg.1976
   MetaNetX MNXR68652

49. Phosphatidylglycerol synthase (n-C16:1), EC 2.7.8.5
   CDP-1,2-dihexadec-9-enoylglycerol + Glycerol 3-phosphate -> CMP + H+ + Phosphatidylglycerophosphate (dihexadec-9-enoyl, n-C16:1)  (cytosol)
   Genes: g.2862.peg.1926
   MetaNetX MNXR69697

50. glycerol-3-phosphate acyltransferase (C18:0), EC 2.3.1.15
   Glycerol 3-phosphate + Octadecanoyl-ACP (n-C18:0ACP) -> 1-octadecanoyl-sn-glycerol 3-phosphate + acyl carrier protein  (cytosol)
   Genes: g.2862.peg.1952 and g.2862.peg.664
   MetaNetX MNXR82926

51. 1-octadecanoyl-sn-glycerol 3-phosphate O-acyltransferase (n-C18:0), EC 2.3.1.51
   1-octadecanoyl-sn-glycerol 3-phosphate + Octadecanoyl-ACP (n-C18:0ACP) -> acyl carrier protein + 1,2-dioctadecanoyl-sn-glycerol 3-phosphate  (cytosol)
   Genes: g.2862.peg.78
   MetaNetX MNXR81586

52. Phosphatidate phosphatase (n-C18:0), EC 3.1.3.4
   H2O + 1,2-dioctadecanoyl-sn-glycerol 3-phosphate -> 1,2-Diacyl-sn-glycerol (dioctadecanoyl, n-C18:0) + phosphate  (cytosol)
   MetaNetX MNXR94236

53. diacylglycerol kinase (n-C18:0), EC 2.7.1.107
   1,2-Diacyl-sn-glycerol (dioctadecanoyl, n-C18:0) + ATP -> ADP + H+ + 1,2-dioctadecanoyl-sn-glycerol 3-phosphate  (cytosol)
   Genes: g.2862.peg.1734
   MetaNetX MNXR94183

54. glycerol-3-phosphate acyltransferase (C18:1), EC 2.3.1.15
   Glycerol 3-phosphate + cis-octadec-11-enoyl-[acyl-carrier protein] (n-C18:1) -> 1-octadec-11-enoyl-sn-glycerol 3-phosphate + acyl carrier protein  (cytosol)
   Genes: g.2862.peg.664 and g.2862.peg.1952
   MetaNetX MNXR82928

55. 1-octadec-7-enoyl-sn-glycerol 3-phosphate O-acyltransferase (n-C18:1), EC 2.3.1.51
   1-octadec-11-enoyl-sn-glycerol 3-phosphate + cis-octadec-11-enoyl-[acyl-carrier protein] (n-C18:1) -> acyl carrier protein + 1,2-dioctadec-11-enoyl-sn-glycerol 3-phosphate  (cytosol)
   Genes: g.2862.peg.78
   MetaNetX MNXR81588

56. CDP-diacylglycerol synthetase (n-C18:1), EC 2.7.7.41
   CTP + H+ + 1,2-dioctadec-11-enoyl-sn-glycerol 3-phosphate -> CDP-1,2-dioctadec-11-enoylglycerol + Diphosphate  (cytosol)
   Genes: g.2862.peg.1976
   MetaNetX MNXR68654

57. Phosphatidylglycerol synthase (n-C18:1), EC 2.7.8.5
   CDP-1,2-dioctadec-11-enoylglycerol + Glycerol 3-phosphate -> CMP + H+ + Phosphatidylglycerophosphate (dioctadec-11-enoyl, n-C18:1)  (cytosol)
   Genes: g.2862.peg.1926
   MetaNetX MNXR69699

58. anteisopentadecanoyl-glycerol-3-phosphate O-acyltransferase, EC 2.3.1.15
   fa4coa,Anteiso-C15:0 CoA Anteisopentadecanoyl-CoA + Glycerol 3-phosphate + H+ -> 1-anteisopentadecanoyl-sn-glycerol 3-phosphate (12-methyl-tetradecanoyl, anteiso-C15) + CoA  (cytosol)
   Genes: g.2862.peg.1952 and g.2862.peg.664
   MetaNetX MNXR28666

59. anteisopentadecanoyl-1-acylglycerol-3-phosphate O-acyltransferase, EC 2.3.1.51
   1-anteisopentadecanoyl-sn-glycerol 3-phosphate (12-methyl-tetradecanoyl, anteiso-C15) + fa4coa,Anteiso-C15:0 CoA Anteisopentadecanoyl-CoA -> CoA + H+ + 1,2-dianteisopentadecanoyl-sn-glycerol 3-phosphate (12-methyl-tetradecanoyl, anteiso-C15)  (cytosol)
   Genes: g.2862.peg.78
   MetaNetX MNXR28675

60. anteisopentadecanoyl-phosphatidate cytidylyltransferase, EC 2.7.7.41
   CTP + H+ + 1,2-dianteisopentadecanoyl-sn-glycerol 3-phosphate (12-methyl-tetradecanoyl, anteiso-C15) -> CDP-1,2-dianteisopentadecanoylglycerol (12-methyl-tetradecanoyl, anteiso-C15) + Diphosphate  (cytosol)
   Genes: g.2862.peg.1976
   MetaNetX MNXR80505

61. anteisopentadecanoyl-CDPdiacylglycerolsn-glycerol-3-phosphate 3-phosphatidyltransferase, EC 2.7.8.5
   CDP-1,2-dianteisopentadecanoylglycerol (12-methyl-tetradecanoyl, anteiso-C15) + Glycerol 3-phosphate -> CMP + H+ + Phosphatidylglycerophosphate (12-methyl-tetradecanoyl, anteiso-C15)  (cytosol)
   Genes: g.2862.peg.1926
   MetaNetX MNXR28720

62. anteisoheptadecanoyl-glycerol-3-phosphate O-acyltransferase, EC 2.3.1.15
   fa12coa,Anteiso-C17:0 CoA Anteisoheptadecanoyl-CoA + Glycerol 3-phosphate -> 1-anteisoheptadecanoyl-sn-glycerol 3-phosphate (14-methyl-hexadecanoyl, anteiso-C17) + CoA  (cytosol)
   Genes: g.2862.peg.1952 and g.2862.peg.664
   MetaNetX MNXR28663

63. anteisoheptadecanoyl-1-acylglycerol-3-phosphate O-acyltransferase, EC 2.3.1.51
   1-anteisoheptadecanoyl-sn-glycerol 3-phosphate (14-methyl-hexadecanoyl, anteiso-C17) + fa12coa,Anteiso-C17:0 CoA Anteisoheptadecanoyl-CoA -> CoA + 1,2-dianteisoheptadecanoyl-sn-glycerol 3-phosphate (14-methyl-hexadecanoyl, anteiso-C17)  (cytosol)
   Genes: g.2862.peg.78
   MetaNetX MNXR28671

64. anteisoheptadecanoyl-phosphatidate cytidylyltransferase, EC 2.7.7.41
   CTP + H+ + 1,2-dianteisoheptadecanoyl-sn-glycerol 3-phosphate (14-methyl-hexadecanoyl, anteiso-C17) -> CDP-1,2-dianteisoheptadecanoylglycerol (14-methyl-hexadecanoyl, anteiso-C17) + Diphosphate  (cytosol)
   Genes: g.2862.peg.1976
   MetaNetX MNXR80502

65. anteisoheptadecanoyl-CDPdiacylglycerolsn-glycerol-3-phosphate 3-phosphatidyltransferase, EC 2.7.8.5
   CDP-1,2-dianteisoheptadecanoylglycerol (14-methyl-hexadecanoyl, anteiso-C17) + Glycerol 3-phosphate -> CMP + H+ + Phosphatidylglycerophosphate (14-methyl-hexadecanoyl, anteiso-C17)  (cytosol)
   Genes: g.2862.peg.1926
   MetaNetX MNXR28717

66. anteisoheptadecanoyl-Phosphatidylglycerophosphate phosphohydrolase, EC 3.1.3.27
   H2O + Phosphatidylglycerophosphate (14-methyl-hexadecanoyl, anteiso-C17) -> Phosphatidylglycerol (14-methyl-hexadecanoyl, anteiso-C17) + phosphate  (cytosol)
   MetaNetX MNXR28723

67. anteisoheptadecanoyl-CDPdiacylglycerol-serine O-phosphatidyltransferase, EC 2.7.8.8
   CDP-1,2-dianteisoheptadecanoylglycerol (14-methyl-hexadecanoyl, anteiso-C17) + L-serine -> CMP + H+ + Phosphatidylserine (14-methyl-hexadecanoyl, anteiso-C17)  (cytosol)
   MetaNetX MNXR28684

68. anteisoheptadecanoyl-phosphatidylserine decarboxylase, EC 4.1.1.65
   H+ + Phosphatidylserine (14-methyl-hexadecanoyl, anteiso-C17) -> CO2 + Phosphatidylethanolamine (14-methyl-hexadecanoyl, anteiso-C17)  (cytosol)
   MetaNetX MNXR28690

69. anteisoheptadecanoyl-phosphatidic acid phosphatase, EC 3.1.3.4
   H2O + 1,2-dianteisoheptadecanoyl-sn-glycerol 3-phosphate (14-methyl-hexadecanoyl, anteiso-C17) -> 1,2-Dianteisoheptadecanoyl-sn-glycerol + phosphate  (cytosol)
   MetaNetX MNXR28696

70. anteisoheptadecanoyl-UDP-glucosyltransferase (monoglucosyl)
   1,2-Dianteisoheptadecanoyl-sn-glycerol + UDPglucose <-> H+ + Monoglucosyl-1,2 dianteisoheptadecanoylglycerol + UDP  (cytosol)
   MetaNetX MNXR80529

71. anteisoheptadecanoyl-UDP-glucosyltransferase (diglucosyl)
   Monoglucosyl-1,2 dianteisoheptadecanoylglycerol + UDPglucose <-> Diglucosyl-1,2 dianteisoheptadecanoylglycerol + H+ + UDP  (cytosol)
   MetaNetX MNXR80520

72. anteisoheptadecanoyl-Diacylglycerol kinase, EC 2.7.1.107
   1,2-Dianteisoheptadecanoyl-sn-glycerol + ATP -> ADP + H+ + 1,2-dianteisoheptadecanoyl-sn-glycerol 3-phosphate (14-methyl-hexadecanoyl, anteiso-C17)  (cytosol)
   Genes: g.2862.peg.1734
   MetaNetX MNXR28711

73. isotetradecanoyl-glycerol-3-phosphate O-acyltransferase, EC 2.3.1.15
   Glycerol 3-phosphate + H+ + fa1coa,Iso-C14:0 CoA Isotetradecanoyl-CoA -> 1-isotetradecanoyl-sn-glycerol 3-phosphate (12-methyl-tridecanoyl, iso-C14) + CoA  (cytosol)
   Genes: g.2862.peg.664 and g.2862.peg.1952
   MetaNetX MNXR28664

74. isotetradecanoyl-1-acylglycerol-3-phosphate O-acyltransferase, EC 2.3.1.51
   1-isotetradecanoyl-sn-glycerol 3-phosphate (12-methyl-tridecanoyl, iso-C14) + fa1coa,Iso-C14:0 CoA Isotetradecanoyl-CoA -> CoA + H+ + 1,2-diisotetradecanoyl-sn-glycerol 3-phosphate (12-methyl-tridecanoyl, iso-C14)  (cytosol)
   Genes: g.2862.peg.78
   MetaNetX MNXR28673

75. isotetradecanoyl-phosphatidate cytidylyltransferase, EC 2.7.7.41
   CTP + H+ + 1,2-diisotetradecanoyl-sn-glycerol 3-phosphate (12-methyl-tridecanoyl, iso-C14) -> CDP-1,2-diisotetradecanoylglycerol (12-methyl-tridecanoyl, iso-C14) + Diphosphate  (cytosol)
   Genes: g.2862.peg.1976
   MetaNetX MNXR80503

76. isotetradecanoyl-CDPdiacylglycerolsn-glycerol-3-phosphate 3-phosphatidyltransferase, EC 2.7.8.5
   CDP-1,2-diisotetradecanoylglycerol (12-methyl-tridecanoyl, iso-C14) + Glycerol 3-phosphate -> CMP + H+ + Phosphatidylglycerophosphate (12-methyltridecanoyl, iso-C14)  (cytosol)
   Genes: g.2862.peg.1926
   MetaNetX MNXR28718

77. isopentadecanoyl-glycerol-3-phosphate O-acyltransferase, EC 2.3.1.15
   Glycerol 3-phosphate + H+ + fa3coa,Iso-C15:0 CoA Isopentadecanoyl-CoA -> 1-isopentadecanoyl-sn-glycerol 3-phosphate (13-methyl-tetradecanoyl, iso-C15) + CoA  (cytosol)
   Genes: g.2862.peg.1952 and g.2862.peg.664
   MetaNetX MNXR28665

78. isopentadecanoyl-1-acylglycerol-3-phosphate O-acyltransferase, EC 2.3.1.51
   1-isopentadecanoyl-sn-glycerol 3-phosphate (13-methyl-tetradecanoyl, iso-C15) + fa3coa,Iso-C15:0 CoA Isopentadecanoyl-CoA -> CoA + H+ + 1,2-diisopentadecanoyl-sn-glycerol 3-phosphate (13-methyl-tetradecanoyl, iso-C15)  (cytosol)
   Genes: g.2862.peg.78
   MetaNetX MNXR28674

79. isopentadecanoyl-phosphatidate cytidylyltransferase, EC 2.7.7.41
   CTP + H+ + 1,2-diisopentadecanoyl-sn-glycerol 3-phosphate (13-methyl-tetradecanoyl, iso-C15) -> CDP-1,2-diisopentadecanoylglycerol (13-methyl-tetradecanoyl, iso-C15) + Diphosphate  (cytosol)
   Genes: g.2862.peg.1976
   MetaNetX MNXR80504

80. isopentadecanoyl-CDPdiacylglycerolsn-glycerol-3-phosphate 3-phosphatidyltransferase, EC 2.7.8.5
   CDP-1,2-diisopentadecanoylglycerol (13-methyl-tetradecanoyl, iso-C15) + Glycerol 3-phosphate -> CMP + H+ + Phosphatidylglycerophosphate (13-methyltetradecanoyl, iso-C15)  (cytosol)
   Genes: g.2862.peg.1926
   MetaNetX MNXR28719

81. isohexadecanoyl-glycerol-3-phosphate O-acyltransferase, EC 2.3.1.15
   Glycerol 3-phosphate + H+ + fa6coa,Iso-C16:0 CoA Isohexadecanoyl-CoA -> 1-isohexadecanoyl-sn-glycerol 3-phosphate (14-methyl-pentadecanoyl, iso-C16) + CoA  (cytosol)
   Genes: g.2862.peg.1952 and g.2862.peg.664
   MetaNetX MNXR28667

82. isohexadecanoyl-1-acylglycerol-3-phosphate O-acyltransferase, EC 2.3.1.51
   1-isohexadecanoyl-sn-glycerol 3-phosphate (14-methyl-pentadecanoyl, iso-C16) + fa6coa,Iso-C16:0 CoA Isohexadecanoyl-CoA -> CoA + H+ + 1,2-diisohexadecanoyl-sn-glycerol 3-phosphate (14-methyl-pentadecanoyl, iso-C16)  (cytosol)
   Genes: g.2862.peg.78
   MetaNetX MNXR28676

83. isohexadecanoyl-phosphatidate cytidylyltransferase, EC 2.7.7.41
   CTP + H+ + 1,2-diisohexadecanoyl-sn-glycerol 3-phosphate (14-methyl-pentadecanoyl, iso-C16) -> CDP-1,2-diisohexadecanoylglycerol (14-methyl-pentadecanoyl, iso-C16) + Diphosphate  (cytosol)
   Genes: g.2862.peg.1976
   MetaNetX MNXR80506

84. isohexadecanoyl-CDPdiacylglycerolsn-glycerol-3-phosphate 3-phosphatidyltransferase, EC 2.7.8.5
   CDP-1,2-diisohexadecanoylglycerol (14-methyl-pentadecanoyl, iso-C16) + Glycerol 3-phosphate -> CMP + H+ + Phosphatidylglycerophosphate (14-methylpentadecanoyl, iso-C16)  (cytosol)
   Genes: g.2862.peg.1926
   MetaNetX MNXR28721

85. isoheptadecanoyl-glycerol-3-phosphate O-acyltransferase, EC 2.3.1.15
   Glycerol 3-phosphate + fa11coa, Iso-C17:0 CoA Isoheptadecanoyl-CoA -> 1-isoheptadecanoyl-sn-glycerol 3-phosphate (15-methyl-hexadecanoyl, iso-C17) + CoA  (cytosol)
   Genes: g.2862.peg.664 and g.2862.peg.1952
   MetaNetX MNXR28662

86. isoheptadecanoyl-1-acylglycerol-3-phosphate O-acyltransferase, EC 2.3.1.51
   1-isoheptadecanoyl-sn-glycerol 3-phosphate (15-methyl-hexadecanoyl, iso-C17) + fa11coa, Iso-C17:0 CoA Isoheptadecanoyl-CoA -> CoA + 1,2-diisoheptadecanoyl-sn-glycerol 3-phosphate (15-methyl-hexadecanoyl, iso-C17)  (cytosol)
   Genes: g.2862.peg.78
   MetaNetX MNXR28672

87. isoheptadecanoyl-phosphatidate cytidylyltransferase, EC 2.7.7.41
   CTP + H+ + 1,2-diisoheptadecanoyl-sn-glycerol 3-phosphate (15-methyl-hexadecanoyl, iso-C17) -> CDP-1,2-diisoheptadecanoylglycerol (15-methyl-hexadecanoyl, iso-C17) + Diphosphate  (cytosol)
   Genes: g.2862.peg.1976
   MetaNetX MNXR80501

88. isoheptadecanoyl-CDPdiacylglycerolsn-glycerol-3-phosphate 3-phosphatidyltransferase, EC 2.7.8.5
   CDP-1,2-diisoheptadecanoylglycerol (15-methyl-hexadecanoyl, iso-C17) + Glycerol 3-phosphate -> CMP + H+ + Phosphatidylglycerophosphate (15-methyl-hexadecanoyl, iso-C17)  (cytosol)
   Genes: g.2862.peg.1926
   MetaNetX MNXR28716

89. isoheptadecanoyl-Phosphatidylglycerophosphate phosphohydrolase, EC 3.1.3.27
   H2O + Phosphatidylglycerophosphate (15-methyl-hexadecanoyl, iso-C17) -> Phosphatidylglycerol (15-methyl-hexadecanoyl, iso-C17) + phosphate  (cytosol)
   MetaNetX MNXR28722

90. isoheptadecanoyl-CDPdiacylglycerol-serine O-phosphatidyltransferase, EC 2.7.8.8
   CDP-1,2-diisoheptadecanoylglycerol (15-methyl-hexadecanoyl, iso-C17) + L-serine -> CMP + H+ + Phosphatidylserine (15-methyl-hexadecanoyl, iso-C17)  (cytosol)
   MetaNetX MNXR28683

91. isoheptadecanoyl-phosphatidylserine decarboxylase, EC 4.1.1.65
   H+ + Phosphatidylserine (15-methyl-hexadecanoyl, iso-C17) -> CO2 + Phosphatidylethanolamine (15-methyl-hexadecanoyl, iso-C17)  (cytosol)
   MetaNetX MNXR28689

92. isoheptadecanoyl-phosphatidic acid phosphatase, EC 3.1.3.4
   H2O + 1,2-diisoheptadecanoyl-sn-glycerol 3-phosphate (15-methyl-hexadecanoyl, iso-C17) -> 1,2-Diisoheptadecanoyl-sn-glycerol + phosphate  (cytosol)
   MetaNetX MNXR28695

93. isoheptadecanoyl-Diacylglycerol kinase, EC 2.7.1.107
   1,2-Diisoheptadecanoyl-sn-glycerol + ATP -> ADP + H+ + 1,2-diisoheptadecanoyl-sn-glycerol 3-phosphate (15-methyl-hexadecanoyl, iso-C17)  (cytosol)
   Genes: g.2862.peg.1734
   MetaNetX MNXR28710

94. glycerol-3-phosphate cytidylyltransferase, EC 2.7.7.39
   CTP + Glycerol 3-phosphate + H+ -> CDPglycerol + Diphosphate  (cytosol)
   MetaNetX MNXR99874

95. Glycerol-3-Phosphate Dehydrogenase (NAD), EC 1.1.1.94
   Glycerol 3-phosphate + NAD+ <-> Dihydroxyacetone phosphate + H+ + NADH  (cytosol)
   Genes: g.2862.peg.1963 or g.2862.peg.1963
   MetaNetX MNXR2438

96. glycerol-3-phosphate dehydrogenase (NADP), EC 1.1.1.94
   Glycerol 3-phosphate + NADP+ -> Dihydroxyacetone phosphate + H+ + NADPH  (cytosol)
   Genes: g.2862.peg.1963 or g.2862.peg.1963
   Rhea 11099; KEGG R00844; MetaNetX MNXR99877

97. glycerol 3 phosphate oxidase, EC 1.1.3.21
   Glycerol 3-phosphate + O2 -> Dihydroxyacetone phosphate + Hydrogen peroxide  (cytosol)
   Genes: g.2862.peg.464
   MetaNetX MNXR14674

98. Phosphatidylserine syntase (n-C18:0), EC 2.7.8.8
   CDP-1,2-dioctadecanoylglycerol + L-serine -> CMP + H+ + phosphatidylserine (dioctadecanoyl, n-C18:0)  (cytosol)
   MetaNetX MNXR69817

99. Phosphatidylserine decarboxylase (n-C18:0), EC 4.1.1.65
   H+ + phosphatidylserine (dioctadecanoyl, n-C18:0) -> CO2 + phosphatidylethanolamine (dioctadecanoyl, n-C18:0)  (cytosol)
   MetaNetX MNXR69806

100. diacylglycerol kinase (n-C12:0), EC 2.7.1.107
   1,2-Diacyl-sn-glycerol (didodecanoyl, n-C12:0) + ATP -> ADP + H+ + 1,2-didodecanoyl-sn-glycerol 3-phosphate  (cytosol)
   Genes: g.2862.peg.1734
   MetaNetX MNXR94179

101. diacylglycerol kinase (n-C14:0), EC 2.7.1.107
   1,2-Diacyl-sn-glycerol (ditetradecanoyl, n-C14:0) + ATP -> ADP + H+ + 1,2-ditetradecanoyl-sn-glycerol 3-phosphate  (cytosol)
   Genes: g.2862.peg.1734
   MetaNetX MNXR94180

102. diacylglycerol kinase (n-C14:1), EC 2.7.1.107
   1,2-Diacyl-sn-glycerol (ditetradec-7-enoyl, n-C14:1) + ATP -> ADP + H+ + 1,2-ditetradec-7-enoyl-sn-glycerol 3-phosphate  (cytosol)
   Genes: g.2862.peg.1734
   MetaNetX MNXR94181

103. diacylglycerol kinase (n-C16:0), EC 2.7.1.107
   1,2-Diacyl-sn-glycerol (dihexadecanoyl, n-C16:0) + ATP -> ADP + H+ + 1,2-dihexadecanoyl-sn-glycerol 3-phosphate  (cytosol)
   Genes: g.2862.peg.1734
   MetaNetX MNXR82117

104. diacylglycerol kinase (n-C16:1), EC 2.7.1.107
   1,2-Diacyl-sn-glycerol (dihexadec-9-enoyl, n-C16:1) + ATP -> ADP + H+ + 1,2-dihexadec-9-enoyl-sn-glycerol 3-phosphate  (cytosol)
   Genes: g.2862.peg.1734
   MetaNetX MNXR94182

105. diacylglycerol kinase (n-C18:1), EC 2.7.1.107
   1,2-Diacyl-sn-glycerol (dioctadec-11-enoyl, n-C18:1) + ATP -> ADP + H+ + 1,2-dioctadec-11-enoyl-sn-glycerol 3-phosphate  (cytosol)
   Genes: g.2862.peg.1734
   MetaNetX MNXR94184

106. Glycerophosphodiester Phosphodiesterase (Glycerophosphocholine), EC 3.1.4.2, 3.1.4.46
   sn-Glycero-3-phosphocholine + H2O -> Choline + Glycerol 3-phosphate + H+  (cytosol)
   Genes: g.2862.peg.1130 or g.2862.peg.2196 or g.2862.peg.1979
   Rhea 16064; KEGG R01030; MetaNetX MNXR100410

107. Choline Kinase, EC 2.7.1.32
   ATP + Choline -> ADP + choline phosphate(1-) + H+  (cytosol)
   Genes: g.2862.peg.2032
   Rhea 12840; KEGG R01021; MetaNetX MNXR96702

108. Glycerophosphodiester phosphodiesterase (Glycerophosphoethanolamine), EC 3.1.4.46
   sn-Glycero-3-phosphoethanolamine + H2O -> Ethanolamine + Glycerol 3-phosphate + H+  (cytosol)
   Genes: g.2862.peg.1979 or g.2862.peg.2196 or g.2862.peg.1130
   MetaNetX MNXR2803

109. Glycerophosphodiester phosphodiesterase (Glycerophosphoglycerol), EC 3.1.4.46
   Glycerophosphoglycerol + H2O -> Glycerol 3-phosphate + Glycerol + H+  (cytosol)
   Genes: g.2862.peg.1979 or g.2862.peg.2196 or g.2862.peg.1130
   MetaNetX MNXR69183

110. anteisopentadecanoyl-Diacylglycerol kinase, EC 2.7.1.107
   1,2-Dianteisopentadecanoyl-sn-glycerol + ATP -> ADP + H+ + 1,2-dianteisopentadecanoyl-sn-glycerol 3-phosphate (12-methyl-tetradecanoyl, anteiso-C15)  (cytosol)
   Genes: g.2862.peg.1734
   MetaNetX MNXR28714

111. isohexadecanoyl-Diacylglycerol kinase, EC 2.7.1.107
   1,2-Diisohexadecanoyl-sn-glycerol + ATP -> ADP + H+ + 1,2-diisohexadecanoyl-sn-glycerol 3-phosphate (14-methyl-pentadecanoyl, iso-C16)  (cytosol)
   Genes: g.2862.peg.1734
   MetaNetX MNXR28715

112. isopentadecanoyl-Diacylglycerol kinase, EC 2.7.1.107
   1,2-Diisopentadecanoyl-sn-glycerol + ATP -> ADP + H+ + 1,2-diisopentadecanoyl-sn-glycerol 3-phosphate (13-methyl-tetradecanoyl, iso-C15)  (cytosol)
   Genes: g.2862.peg.1734
   MetaNetX MNXR28713

113. isotetradecanoyl-Diacylglycerol kinase, EC 2.7.1.107
   1,2-Diisotetradecanoyl-sn-glycerol + ATP -> ADP + H+ + 1,2-diisotetradecanoyl-sn-glycerol 3-phosphate (12-methyl-tridecanoyl, iso-C14)  (cytosol)
   Genes: g.2862.peg.1734
   MetaNetX MNXR28712

114. Phosphoethanolamine Cytidyltransferase, EC 2.7.7.14
   CTP + O-phosphonatoethanaminium(1-) + H+ -> CDP-ethanolamine(1-) + Diphosphate  (cytosol)
   Genes: g.2862.peg.1600
   Rhea 24595; KEGG R02038; MetaNetX MNXR102498

Genes: g.2862.peg.786, g.2862.peg.78, g.2862.peg.2032, g.2862.peg.134, g.2862.peg.1734, g.2862.peg.1976, g.2862.peg.1952, g.2862.peg.664, g.2862.peg.1963, g.2862.peg.464, g.2862.peg.1885, g.2862.peg.38, g.2862.peg.1130, g.2862.peg.2196, g.2862.peg.1979, g.2862.peg.1600, g.2862.peg.1926